Pathway: Carbon metabolism - Staphylococcus roterodami
KEGG pathway srot01200
Organism: Staphylococcus roterodami (Prokaryotes > Bacteria > Bacilli > Staphylococcus)
The steps and any description are KEGG's general ones. This genome's genes are matched to them by orthology.
Class: Pathway map

Carbon metabolism is the most basic aspect of life. This map presents an overall view of central carbon metabolism, where the number of carbons is shown for each compound denoted by a circle, excluding a cofactor (CoA, CoM, THF, or THMPT) that is replaced by an asterisk. The map contains carbon utilization pathways of glycolysis (map00010), pentose phosphate pathway (map00030), and citrate cycle (map00020), and six known carbon fixation pathways (map00710 and map00720) as well as some pathways of methane metabolism (map00680). The six carbon fixation pathways are: (1) reductive pentose phosphate cycle (Calvin cycle) in plants and cyanobacteria that perform oxygenic photosynthesis, (2) reductive citrate cycle in photosynthetic green sulfur bacteria and some chemolithoautotrophs, (3) 3-hydroxypropionate bi-cycle in photosynthetic green nonsulfur bacteria, two variants of 4-hydroxybutyrate pathways in Crenarchaeota called (4) hydroxypropionate-hydroxybutyrate cycle and (5) dicarboxylate-hydroxybutyrate cycle, and (6) reductive acetyl-CoA pathway in methanogenic bacteria.

[Glycolysis (Embden-Meyerhof pathway), glucose => pyruvate (module M00001, complete in this genome)]
(1) alpha-D-Glucose => alpha-D-Glucose 6-phosphate. ATP + alpha-D-Glucose <=> ADP + alpha-D-Glucose 6-phosphate (R01786, EC 2.7.1.2). Catalysed by glucokinase: ML435_07245.
(2) alpha-D-Glucose 6-phosphate <=> D-Fructose 6-phosphate (R13199, EC 5.3.1.9). Catalysed by glucose-6-phosphate isomerase: ML435_04325.
(3) D-Fructose 6-phosphate => D-Fructose 1,6-bisphosphate. ATP + D-Fructose 6-phosphate <=> ADP + D-Fructose 1,6-bisphosphate (R00756, EC 2.7.1.11). Catalysed by 6-phosphofructokinase 1: pfkA (ML435_07965).
(4) D-Fructose 1,6-bisphosphate <=> Glycerone phosphate + D-Glyceraldehyde 3-phosphate (R01068, EC 4.1.2.13). Catalysed by fructose-bisphosphate aldolase, class I: ML435_12550; fructose-bisphosphate aldolase, class II: ML435_10145.
(5) Glycerone phosphate <=> D-Glyceraldehyde 3-phosphate. D-Glyceraldehyde 3-phosphate <=> Glycerone phosphate (R01015, EC 5.3.1.1). Catalysed by triosephosphate isomerase (TIM): tpiA (ML435_03685).
(6) D-Glyceraldehyde 3-phosphate <=> 3-Phospho-D-glyceroyl phosphate. D-Glyceraldehyde 3-phosphate + Orthophosphate + NAD+ <=> 3-Phospho-D-glyceroyl phosphate + NADH + H+ (R01061, EC 1.2.1.12, 1.2.1.59). Catalysed by glyceraldehyde 3-phosphate dehydrogenase (phosphorylating): gap (ML435_03675); glyceraldehyde-3-phosphate dehydrogenase (NAD(P)+) (phosphorylating): ML435_07910. Alternatively: D-Glyceraldehyde 3-phosphate + Orthophosphate + NADP+ <=> 3-Phospho-D-glyceroyl phosphate + NADPH + H+ (R01063, EC 1.2.1.59). Catalysed by glyceraldehyde-3-phosphate dehydrogenase (NAD(P)+) (phosphorylating): ML435_07910.
(7) 3-Phospho-D-glyceroyl phosphate <=> 3-Phospho-D-glycerate. ATP + 3-Phospho-D-glycerate <=> ADP + 3-Phospho-D-glyceroyl phosphate (R01512, EC 2.7.2.3). Catalysed by phosphoglycerate kinase: ML435_03680.
(8) 3-Phospho-D-glycerate <=> 2-Phospho-D-glycerate. 2-Phospho-D-glycerate <=> 3-Phospho-D-glycerate (R01518, EC 5.4.2.11, 5.4.2.12). Catalysed by 2,3-bisphosphoglycerate-dependent phosphoglycerate mutase: ML435_01655, ML435_11615; 2,3-bisphosphoglycerate-independent phosphoglycerate mutase: gpmI (ML435_03690).
(9) 2-Phospho-D-glycerate <=> Phosphoenolpyruvate. 2-Phospho-D-glycerate <=> Phosphoenolpyruvate + H2O (R00658, EC 4.2.1.11). Catalysed by enolase 1/2/3: eno (ML435_03695).
(10) Phosphoenolpyruvate => Pyruvate. ATP + Pyruvate <=> ADP + Phosphoenolpyruvate (R00200, EC 2.7.1.40). Catalysed by pyruvate kinase: pyk (ML435_07960).

[Citrate cycle (TCA cycle, Krebs cycle) (module M00009, complete in this genome)]
(1) Acetyl-CoA + Oxaloacetate <=> Citrate. Citrate + CoA <=> Acetyl-CoA + H2O + Oxaloacetate (R00351, EC 2.3.3.5). Catalysed by 2-methylcitrate synthase: ML435_07950.
(2) Citrate => Isocitrate. Citrate <=> cis-Aconitate + H2O (R01325, EC 4.2.1.3). Catalysed by aconitate hydratase A / 2-methylisocitrate dehydratase: acnA (ML435_06260). Then: Isocitrate <=> cis-Aconitate + H2O (R01900, EC 4.2.1.3). Catalysed by aconitate hydratase A / 2-methylisocitrate dehydratase: acnA. Alternatively: Citrate <=> Isocitrate (R01324, EC 4.2.1.3). Catalysed by aconitate hydratase A / 2-methylisocitrate dehydratase: acnA.
(3) Isocitrate => 2-Oxoglutarate. Isocitrate + NADP+ <=> Oxalosuccinate + NADPH + H+ (R01899, EC 1.1.1.42). Catalysed by isocitrate dehydrogenase: icd (ML435_07945). Then: Oxalosuccinate <=> 2-Oxoglutarate + CO2 (R00268, EC 1.1.1.42). Catalysed by isocitrate dehydrogenase: icd. Alternatively: Isocitrate + NADP+ <=> 2-Oxoglutarate + CO2 + NADPH + H+ (R00267, EC 1.1.1.42). Catalysed by isocitrate dehydrogenase: icd.
(4) 2-Oxoglutarate + Enzyme N6-(lipoyl)lysine => [Dihydrolipoyllysine-residue succinyltransferase] S-succinyldihydrolipoyllysine. 2-Oxoglutarate + Thiamin diphosphate <=> 3-Carboxy-1-hydroxypropyl-ThPP + CO2 (R00621, EC 1.2.4.2). Catalysed by 2-oxoglutarate dehydrogenase E1 component: ML435_06570. Then: 3-Carboxy-1-hydroxypropyl-ThPP + Enzyme N6-(lipoyl)lysine <=> [Dihydrolipoyllysine-residue succinyltransferase] S-succinyldihydrolipoyllysine + Thiamin diphosphate (R03316, EC 1.2.4.2). Catalysed by 2-oxoglutarate dehydrogenase E1 component: ML435_06570. Alternatively: 2-Oxoglutarate + Enzyme N6-(lipoyl)lysine <=> [Dihydrolipoyllysine-residue succinyltransferase] S-succinyldihydrolipoyllysine + CO2 (R01700, EC 1.2.4.2). Catalysed by 2-oxoglutarate dehydrogenase E1 component: ML435_06570.
(5) [Dihydrolipoyllysine-residue succinyltransferase] S-succinyldihydrolipoyllysine => Succinyl-CoA + Enzyme N6-(dihydrolipoyl)lysine. Succinyl-CoA + Enzyme N6-(dihydrolipoyl)lysine <=> CoA + [Dihydrolipoyllysine-residue succinyltransferase] S-succinyldihydrolipoyllysine (R02570, EC 2.3.1.61). Catalysed by 2-oxoglutarate dehydrogenase E2 component (dihydrolipoamide succinyltransferase): sucB (ML435_06565).
(6) Enzyme N6-(dihydrolipoyl)lysine => Enzyme N6-(lipoyl)lysine. Enzyme N6-(dihydrolipoyl)lysine + NAD+ <=> Enzyme N6-(lipoyl)lysine + NADH + H+ (R07618, EC 1.8.1.4). Catalysed by dihydrolipoyl dehydrogenase: lpdA (ML435_04990), lpdA (ML435_07100).
- Alternative to steps 4-5: 2-Oxoglutarate <=> Succinyl-CoA. 2 Reduced ferredoxin + Succinyl-CoA + CO2 + 2 H+ <=> 2 Oxidized ferredoxin + 2-Oxoglutarate + CoA (R01197, EC 1.2.7.11, 1.2.7.3). Catalysed by 2-oxoglutarate/2-oxoacid ferredoxin oxidoreductase subunit alpha: ML435_05935; 2-oxoglutarate/2-oxoacid ferredoxin oxidoreductase subunit beta: ML435_05940.
(7) Succinyl-CoA <=> Succinate. ATP + Succinate + CoA <=> ADP + Orthophosphate + Succinyl-CoA (R00405, EC 6.2.1.5). Catalysed by succinyl-CoA synthetase alpha subunit: sucD (ML435_05725); succinyl-CoA synthetase beta subunit: sucC (ML435_05720).
(8) Succinate <=> Fumarate. Quinone + Succinate <=> Hydroquinone + Fumarate (R02164, EC 1.3.5.1). Catalysed by succinate dehydrogenase flavoprotein subunit: sdhA (ML435_05245); succinate dehydrogenase iron-sulfur subunit: sdhB (ML435_05250); succinate dehydrogenase cytochrome b subunit: ML435_05240.
(9) Fumarate <=> (S)-Malate. (S)-Malate <=> Fumarate + H2O (R01082, EC 4.2.1.2). Catalysed by fumarate hydratase, class II: fumC (ML435_08995).
(10) (S)-Malate => Oxaloacetate. (S)-Malate + Quinone <=> Oxaloacetate + Hydroquinone (R00361, EC 1.1.5.4). Catalysed by malate dehydrogenase (quinone): mqo (ML435_11360), mqo (ML435_12555).

[Pentose phosphate pathway, oxidative phase, glucose-6P => ribulose-5P (module M00006, complete in this genome)]
(1) beta-D-Glucose 6-phosphate => D-Glucono-1,5-lactone 6-phosphate. beta-D-Glucose 6-phosphate + NADP+ <=> D-Glucono-1,5-lactone 6-phosphate + NADPH + H+ (R02736, EC 1.1.1.363, 1.1.1.49). Catalysed by glucose-6-phosphate 1-dehydrogenase: zwf (ML435_07015). Alternatively: beta-D-Glucose 6-phosphate + NAD+ <=> D-Glucono-1,5-lactone 6-phosphate + NADH + H+ (R10907, EC 1.1.1.363). Catalysed by glucose-6-phosphate 1-dehydrogenase: zwf.
(2) D-Glucono-1,5-lactone 6-phosphate => 6-Phospho-D-gluconate. D-Glucono-1,5-lactone 6-phosphate + H2O <=> 6-Phospho-D-gluconate (R02035, EC 3.1.1.31). Catalysed by 6-phosphogluconolactonase: ML435_09520.
(3) 6-Phospho-D-gluconate => D-Ribulose 5-phosphate. 6-Phospho-D-gluconate + NADP+ <=> D-Ribulose 5-phosphate + CO2 + NADPH + H+ (R01528, EC 1.1.1.44). Catalysed by 6-phosphogluconate dehydrogenase: gndA (ML435_07065). Alternatively: 6-Phospho-D-gluconate + NAD+ <=> D-Ribulose 5-phosphate + CO2 + NADH + H+ (R10221, EC 1.1.1.343). Catalysed by 6-phosphogluconate dehydrogenase: gndA.

[Formaldehyde assimilation, ribulose monophosphate pathway (module M00345, complete in this genome)]
(1) D-Ribulose 5-phosphate + Formaldehyde <=> D-arabino-Hex-3-ulose 6-phosphate (R05338, EC 4.1.2.43). Catalysed by 3-hexulose-6-phosphate synthase: hxlA (ML435_02635).
(2) D-arabino-Hex-3-ulose 6-phosphate <=> D-Fructose 6-phosphate (R05339, EC 5.3.1.27). Catalysed by 6-phospho-3-hexuloisomerase: hxlB (ML435_02640).
(3) D-Fructose 6-phosphate => D-Fructose 1,6-bisphosphate. Reaction R00756 (pfkA), as in step 3 of module M00001.
(4) D-Fructose 1,6-bisphosphate <=> D-Glyceraldehyde 3-phosphate. Reaction R01068 (ML435_12550, ML435_10145), as in step 4 of module M00001.

[Pentose phosphate pathway, non-oxidative phase, fructose-6P => ribose-5P (module M00007, complete in this genome)]
(1) D-Fructose 6-phosphate + D-Glyceraldehyde 3-phosphate <=> D-Erythrose 4-phosphate + D-Xylulose 5-phosphate (R01067, EC 2.2.1.1). Catalysed by transketolase: tkt (ML435_06225).
(2) D-Erythrose 4-phosphate + D-Fructose 6-phosphate <=> Sedoheptulose 7-phosphate + D-Glyceraldehyde 3-phosphate. Sedoheptulose 7-phosphate + D-Glyceraldehyde 3-phosphate <=> D-Erythrose 4-phosphate + D-Fructose 6-phosphate (R08575, EC 2.2.1.2). Catalysed by transaldolase: ML435_08385.
(3) Sedoheptulose 7-phosphate + D-Glyceraldehyde 3-phosphate <=> D-Ribose 5-phosphate + D-Xylulose 5-phosphate (R01641, EC 2.2.1.1). Catalysed by transketolase: tkt.
(4) D-Xylulose 5-phosphate <=> D-Ribulose 5-phosphate. D-Ribulose 5-phosphate <=> D-Xylulose 5-phosphate (R01529, EC 5.1.3.1). Catalysed by ribulose-phosphate 3-epimerase: rpe (ML435_05605).
(5) D-Ribulose 5-phosphate <=> D-Ribose 5-phosphate. Reaction R01056. No gene is listed for this step.

[Glycine cleavage system (module M00621, complete in this genome)]
(1) Glycine + Lipoylprotein <=> [Protein]-S8-aminomethyldihydrolipoyllysine + CO2 (R03425, EC 1.4.4.2). Catalysed by glycine cleavage system P protein (glycine dehydrogenase) subunit 1: gcvPA (ML435_07185); glycine cleavage system P protein (glycine dehydrogenase) subunit 2: gcvPB (ML435_07180).
(2) [Protein]-S8-aminomethyldihydrolipoyllysine + Tetrahydrofolate <=> Dihydrolipoylprotein + 5,10-Methylenetetrahydrofolate + Ammonia (R04125, EC 2.1.2.10). Catalysed by glycine cleavage system T protein (aminomethyltransferase): gcvT (ML435_07190).
(3) Dihydrolipoylprotein => Lipoylprotein. Dihydrolipoylprotein + NAD+ <=> Lipoylprotein + NADH + H+ (R03815, EC 1.8.1.4). Catalysed by dihydrolipoyl dehydrogenase: lpdA.
(4) From the substrate of step 2: Glycine + Tetrahydrofolate => Ammonia + 5,10-Methylenetetrahydrofolate. Glycine + Tetrahydrofolate + NAD+ <=> 5,10-Methylenetetrahydrofolate + Ammonia + CO2 + NADH + H+ (R01221, EC 1.4.1.27). Catalysed by glycine cleavage system P protein (glycine dehydrogenase) subunit 1: gcvPA; glycine cleavage system P protein (glycine dehydrogenase) subunit 2: gcvPB; dihydrolipoyl dehydrogenase: lpdA; glycine cleavage system T protein (aminomethyltransferase): gcvT; glycine cleavage system H protein: gcvH (ML435_03955).

[Cysteine biosynthesis, serine => cysteine (module M00021, complete in this genome)]
(1) L-Serine => O-Acetyl-L-serine. L-Serine + Acetyl-CoA <=> O-Acetyl-L-serine + CoA (R00586, EC 2.3.1.30). Catalysed by serine O-acetyltransferase: cysE (ML435_02435).
(2) O-Acetyl-L-serine + Hydrogen sulfide => L-Cysteine. O-Acetyl-L-serine + Hydrogen sulfide <=> L-Cysteine + Acetate (R00897, EC 2.5.1.47). Catalysed by cysteine synthase: cysK (ML435_02275).

[Phosphate acetyltransferase-acetate kinase pathway, acetyl-CoA => acetate (module M00579, complete in this genome)]
(1) Acetyl-CoA <=> Acetyl phosphate. Acetyl-CoA + Orthophosphate <=> CoA + Acetyl phosphate (R00230, EC 2.3.1.8). Catalysed by phosphate acetyltransferase: pta (ML435_02720).
(2) Acetyl phosphate <=> Acetate. ATP + Acetate <=> ADP + Acetyl phosphate (R00315, EC 2.7.2.1). Catalysed by acetate kinase: ML435_08025.

[Further reactions]
- Acetyl-CoA => Malonyl-CoA. ATP + Acetyl-CoA + HCO3- <=> ADP + Orthophosphate + Malonyl-CoA (R00742, EC 6.4.1.2). Catalysed by acetyl-CoA carboxylase, biotin carboxylase subunit: accC (ML435_07140), ML435_07525; acetyl-CoA carboxylase carboxyl transferase subunit alpha: ML435_07970; acetyl-CoA carboxylase carboxyl transferase subunit beta: accD (ML435_07975); acetyl-CoA carboxylase biotin carboxyl carrier protein: accB (ML435_07145).
- (S)-3-Hydroxybutanoyl-CoA <=> Acetoacetyl-CoA. (S)-3-Hydroxybutanoyl-CoA + NAD+ <=> Acetoacetyl-CoA + NADH + H+ (R01975, EC 1.1.1.35). Catalysed by 3-hydroxyacyl-CoA dehydrogenase: ML435_00970.
- Acetoacetyl-CoA <=> Acetyl-CoA. 2 Acetyl-CoA <=> CoA + Acetoacetyl-CoA (R00238, EC 2.3.1.9). Catalysed by acetyl-CoA C-acetyltransferase: ML435_01530, ML435_02660.
- Acetyl-CoA <=> Pyruvate. 2 Reduced ferredoxin + Acetyl-CoA + CO2 + 2 H+ <=> 2 Oxidized ferredoxin + Pyruvate + CoA (R01196, EC 1.2.7.11). Catalysed by 2-oxoglutarate/2-oxoacid ferredoxin oxidoreductase subunit alpha: ML435_05935; 2-oxoglutarate/2-oxoacid ferredoxin oxidoreductase subunit beta: ML435_05940.
- D-Erythrose 4-phosphate + Glycerone phosphate => Sedoheptulose 1,7-bisphosphate. Sedoheptulose 1,7-bisphosphate <=> Glycerone phosphate + D-Erythrose 4-phosphate (R01829, EC 4.1.2.13). Catalysed by fructose-bisphosphate aldolase, class I: ML435_12550; fructose-bisphosphate aldolase, class II: ML435_10145.
- Pyruvate => Oxaloacetate. ATP + Pyruvate + HCO3- <=> ADP + Orthophosphate + Oxaloacetate (R00344, EC 6.4.1.1). Catalysed by pyruvate carboxylase: ML435_05080.
- Hydrogen peroxide => Oxygen. 2 Hydrogen peroxide <=> Oxygen + 2 H2O (R00009, EC 1.11.1.6). Catalysed by catalase: ML435_06180.
- Glycine => L-Serine. 5,10-Methylenetetrahydrofolate + Glycine + H2O <=> Tetrahydrofolate + L-Serine (R00945, EC 2.1.2.1). Catalysed by glycine hydroxymethyltransferase: ML435_10085.
- (S)-Malate <=> Pyruvate. (S)-Malate + NAD+ <=> Pyruvate + CO2 + NADH + H+ (R00214, EC 1.1.1.38). Catalysed by malate dehydrogenase (oxaloacetate-decarboxylating): ML435_07980.
- Acetate => Acetyl-CoA. ATP + Acetate + CoA <=> AMP + Diphosphate + Acetyl-CoA (R00235, EC 6.2.1.1). Catalysed by acetyl-CoA synthetase: acsA (ML435_08130), ML435_12565.
- Formate + Tetrahydrofolate => 10-Formyltetrahydrofolate. Tetrahydrofolate + Formate + ATP <=> ADP + Orthophosphate + 10-Formyltetrahydrofolate (R00943, EC 6.3.4.3). Catalysed by formate--tetrahydrofolate ligase: ML435_08125.
- 10-Formyltetrahydrofolate => 5,10-Methenyltetrahydrofolate. 5,10-Methenyltetrahydrofolate + H2O <=> 10-Formyltetrahydrofolate + H+ (R01655, EC 3.5.4.9). Catalysed by methylenetetrahydrofolate dehydrogenase (NADP+) / methenyltetrahydrofolate cyclohydrolase: folD (ML435_04830).
- 5,10-Methenyltetrahydrofolate => 5,10-Methylenetetrahydrofolate. 5,10-Methylenetetrahydrofolate + NADP+ <=> 5,10-Methenyltetrahydrofolate + NADPH (R01220, EC 1.5.1.5). Catalysed by methylenetetrahydrofolate dehydrogenase (NADP+) / methenyltetrahydrofolate cyclohydrolase: folD.
- Oxaloacetate => Phosphoenolpyruvate. ATP + Oxaloacetate <=> ADP + Phosphoenolpyruvate + CO2 (R00341, EC 4.1.1.49). Catalysed by phosphoenolpyruvate carboxykinase (ATP): pckA (ML435_08420).
- 3-Phospho-D-glycerate => 3-Phosphonooxypyruvate. 3-Phospho-D-glycerate + NAD+ <=> 3-Phosphonooxypyruvate + NADH + H+ (R01513, EC 1.1.1.95). Catalysed by D-3-phosphoglycerate dehydrogenase / 2-oxoglutarate reductase: serA (ML435_08085).
- D-Ribose 5-phosphate <=> 5-Phospho-alpha-D-ribose 1-diphosphate. ATP + D-Ribose 5-phosphate <=> AMP + 5-Phospho-alpha-D-ribose 1-diphosphate (R01049, EC 2.7.6.1). Catalysed by ribose-phosphate pyrophosphokinase: ML435_02210.
- (Z)-But-2-ene-1,2,3-tricarboxylate <=> (2S,3R)-3-Hydroxybutane-1,2,3-tricarboxylate. (2S,3R)-3-Hydroxybutane-1,2,3-tricarboxylate <=> (Z)-But-2-ene-1,2,3-tricarboxylate + H2O (R04425, EC 4.2.1.99). Catalysed by aconitate hydratase A / 2-methylisocitrate dehydratase: acnA.
- Pyruvate => Acetyl-CoA. Pyruvate + CoA + NAD+ <=> Acetyl-CoA + CO2 + NADH + H+ (R00209, EC 1.2.1.104). Catalysed by pyruvate dehydrogenase E1 component subunit alpha: pdhA (ML435_04975); pyruvate dehydrogenase E1 component subunit beta: ML435_04980; dihydrolipoyl dehydrogenase: lpdA; pyruvate dehydrogenase E2 component (dihydrolipoyllysine-residue acetyltransferase): ML435_04985.
- 2-Oxoglutarate => Succinyl-CoA. 2-Oxoglutarate + CoA + NAD+ <=> Succinyl-CoA + CO2 + NADH + H+ (R08549, EC 1.2.1.105). Catalysed by 2-oxoglutarate dehydrogenase E1 component: ML435_06570; dihydrolipoyl dehydrogenase: lpdA; 2-oxoglutarate dehydrogenase E2 component (dihydrolipoamide succinyltransferase): sucB.
- alpha-D-Glucose 6-phosphate <=> beta-D-Fructose 6-phosphate (R02740, EC 5.3.1.9). Catalysed by glucose-6-phosphate isomerase: ML435_04325.
- L-Serine => Ammonia + Pyruvate. L-Serine <=> Pyruvate + Ammonia (R00220, EC 4.3.1.17, 4.3.1.19). Catalysed by L-serine dehydratase: sdaAA (ML435_12155), sdaAB (ML435_12160); threonine dehydratase: tdcB (ML435_06690), ilvA (ML435_09820).
- Ammonia => Carbamoyl phosphate. ATP + Ammonia + HCO3- <=> ADP + Carbamoyl phosphate + H2O (R00150, EC 2.7.2.2). Catalysed by carbamate kinase: arcC (ML435_12710).
- Formate => CO2. Formate + NAD+ <=> H+ + CO2 + NADH (R00519, EC 1.17.1.9). Catalysed by formate dehydrogenase: ML435_00710; formate dehydrogenase major subunit: fdhF (ML435_11070).
- D-Gluconic acid => 6-Phospho-D-gluconate. ATP + D-Gluconic acid <=> ADP + 6-Phospho-D-gluconate (R01737, EC 2.7.1.12). Catalysed by gluconokinase: gntK (ML435_12020).

[Modules complete in this genome]
- Cysteine biosynthesis, serine => cysteine (M00021)
- Formaldehyde assimilation, ribulose monophosphate pathway (M00345)
- Citrate cycle, first carbon oxidation, oxaloacetate => 2-oxoglutarate (M00010)
- Citrate cycle, second carbon oxidation, 2-oxoglutarate => oxaloacetate (M00011)
- Glycolysis, core module involving three-carbon compounds (M00002)
- PRPP biosynthesis, ribose-5P => PRPP (M00005)
- Pentose phosphate pathway, oxidative phase, glucose-6P => ribulose-5P (M00006)
- Glycolysis (Embden-Meyerhof pathway), glucose => pyruvate (M00001)
- Pentose phosphate pathway, non-oxidative phase, fructose-6P => ribose-5P (M00007)
- Citrate cycle (TCA cycle, Krebs cycle) (M00009)
- Glycine cleavage system (M00621)
- Phosphate acetyltransferase-acetate kinase pathway, acetyl-CoA => acetate (M00579)
- Pentose phosphate pathway, archaea, fructose-6P => ribose-5P (M00580)
- Pyruvate oxidation, pyruvate => acetyl-CoA (M00307)
